Murein Recycling in an organism or community that the file does not name
Subsystem of GCF_001423465 (apachecolab/GEM-Generation-Pipeline), a genome-scale metabolic model of an organism or community that the file does not name. It holds 35 reactions and 35 genes.
The model file names no subsystems; reactions are grouped by the subsystem or pathway that their identifiers have in BiGG, VMH, KEGG or MetaCyc, so a group may be only a fragment of its pathway.

reaction | equation | compartment | EC | gene rule | PMID
L-alanyl-gamma-L-glutamate peptidase | L-alanine-L-glutamate + H2O => L-Alanine + L-Glutamate | cytosol | 3.4.13.18 | WP_049861829.1 or WP_056843144.1 | -
Murein D,D-endopeptidase (murein3px4p) (periplasm) | H2O + Two disacharide linked murein units, tripeptide crosslinked tetrapeptide (A2pm->D-ala) (middle of chain) => Two linked disacharide tetrapeptide and tripeptide murein units (uncrosslinked, middle of chain) | periplasm | - | WP_049858730.1 or WP_049859063.1 or WP_049859064.1 or WP_056843596.1 or WP_056845332.1 or WP_082484677.1 | -
Murein lytic transglycosylase (murein4p3p) (periplasm) | Two linked disacharide tetrapeptide and tripeptide murein units (uncrosslinked, middle of chain) => N-Acetyl-D-glucosamine(anhydrous)N-Acetylmuramyl-tripeptide + N-Acetyl-D-glucosamine(anhydrous)N-Acetylmuramyl-tetrapeptide | periplasm | - | WP_056843083.1 or WP_056843575.1 or WP_056843998.1 or WP_056844002.1 or WP_056844198.1 or WP_236707063.1 | -
N-Acetyl-D-glucosamine(anhydrous)N-Acetylmuramyl-tripeptide amidase (periplasm) | N-Acetyl-D-glucosamine(anhydrous)N-Acetylmuramyl-tripeptide + H2O => L-alanine-D-glutamate-meso-2,6-diaminoheptanedioate + N-Acetyl-D-glucosamine(anhydrous)N-Acetylmuramic acid | periplasm | - | WP_056844895.1 or WP_197979193.1 | -
Tripeptide (LalaDgluMdap) transport via ABC system (periplasm) | L-alanine-D-glutamate-meso-2,6-diaminoheptanedioate [periplasm] + ATP [cytosol] + H2O [cytosol] => L-alanine-D-glutamate-meso-2,6-diaminoheptanedioate [cytosol] + ADP [cytosol] + H+ [cytosol] + Phosphate [cytosol] | several | - | WP_049858843.1 or WP_056842435.1 or WP_056843577.1 or WP_056843578.1 or WP_056843579.1 or WP_082484729.1 or (WP_049858630.1 and WP_082484729.1) | -
UDP-N-acetylmuramate:L-alanyl-gamma-D-glutamyl-meso-diaminopimelate ligase | L-alanine-D-glutamate-meso-2,6-diaminoheptanedioate + ATP + UDP-N-acetylmuramate => ADP + H+ + Phosphate + UDP-N-acetylmuramoyl-L-alanyl-D-gamma-glutamyl-meso-2,6-diaminopimelate | cytosol | - | WP_049860827.1 | -
GlcNAc-anhMurNAc transport in via proton symport (periplasm) | N-Acetyl-D-glucosamine(anhydrous)N-Acetylmuramic acid [periplasm] + H+ [periplasm] => N-Acetyl-D-glucosamine(anhydrous)N-Acetylmuramic acid [cytosol] + H+ [cytosol] | several | - | WP_056845062.1 | -
N-Acetyl-D-glucosamine(anhydrous)N-Acetylmuramyl beta -1,4-N-acetylglucosaminidase | N-Acetyl-D-glucosamine(anhydrous)N-Acetylmuramic acid + H2O => N-Acetyl-D-glucosamine + 1,6-anhydrous-N-Acetylmuramate | cytosol | - | WP_056843075.1 | -
N-acetylglucosamine kinase | N-Acetyl-D-glucosamine + ATP => N-Acetyl-D-glucosamine 6-phosphate + ADP + H+ | cytosol | 2.7.1.59 | - | -
1,6-anhydrous-N-Acetylmuramate kinase | 1,6-anhydrous-N-Acetylmuramate + ATP + H2O => N-acetylmuramate 6-phosphate + ADP + H+ | cytosol | - | WP_056845331.1 | -
GlcNAc-anhMurNAc tripeptide transport in via proton symport (periplasm) | N-Acetyl-D-glucosamine(anhydrous)N-Acetylmuramyl-tripeptide [periplasm] + H+ [periplasm] => N-Acetyl-D-glucosamine(anhydrous)N-Acetylmuramyl-tripeptide [cytosol] + H+ [cytosol] | several | - | WP_056845062.1 | -
N-Acetyl-D-glucosamine(anhydrous)N-Acetylmuramyl-tripeptide amidase | N-Acetyl-D-glucosamine(anhydrous)N-Acetylmuramyl-tripeptide + H2O => L-alanine-D-glutamate-meso-2,6-diaminoheptanedioate + N-Acetyl-D-glucosamine(anhydrous)N-Acetylmuramic acid | cytosol | - | WP_056844117.1 | -
N-Acetyl-D-glucosamine(anhydrous)N-Acetylmuramyl-tripeptide beta -1,4-N-acetylglucosaminidase | N-Acetyl-D-glucosamine(anhydrous)N-Acetylmuramyl-tripeptide + H2O => N-Acetyl-D-glucosamine + 1,6-anhydrous-N-Acetylmuramyl-tripeptide | cytosol | - | WP_056843075.1 | -
Anhydrous-N-Acetylmuramyl-tripeptide amidase | 1,6-anhydrous-N-Acetylmuramyl-tripeptide + H2O => L-alanine-D-glutamate-meso-2,6-diaminoheptanedioate + 1,6-anhydrous-N-Acetylmuramate | cytosol | - | WP_056844117.1 | -
N-Acetyl-D-glucosamine(anhydrous)N-Acetylmuramyl-tetrapeptide amidase (periplasm) | N-Acetyl-D-glucosamine(anhydrous)N-Acetylmuramyl-tetrapeptide + H2O => L-alanine-D-glutamate-meso-2,6-diaminoheptanedioate-D-alanine + N-Acetyl-D-glucosamine(anhydrous)N-Acetylmuramic acid | periplasm | - | WP_056844895.1 or WP_197979193.1 | -
Tetrapeptide L,D-carboxypeptidase (periplasm) | L-alanine-D-glutamate-meso-2,6-diaminoheptanedioate-D-alanine + H2O => L-alanine-D-glutamate-meso-2,6-diaminoheptanedioate + D-Alanine | periplasm | - | WP_049859063.1 | -
Tetrapeptide (LalaDgluMdapDala) transport via ABC system (periplasm) | L-alanine-D-glutamate-meso-2,6-diaminoheptanedioate-D-alanine [periplasm] + ATP [cytosol] + H2O [cytosol] => L-alanine-D-glutamate-meso-2,6-diaminoheptanedioate-D-alanine [cytosol] + ADP [cytosol] + H+ [cytosol] + Phosphate [cytosol] | several | - | WP_049858843.1 or WP_056842435.1 or WP_056843577.1 or WP_056843578.1 or WP_056843579.1 or WP_082484729.1 or (WP_049858630.1 and WP_082484729.1) | -
Tetrapeptide L,D-carboxypeptidase | L-alanine-D-glutamate-meso-2,6-diaminoheptanedioate-D-alanine + H2O => L-alanine-D-glutamate-meso-2,6-diaminoheptanedioate + D-Alanine | cytosol | - | WP_056844001.1 | -
UDP-N-acetylmuramate:L-alanyl-gamma-D-glutamyl-meso-diaminopimelate-D-alanine ligase | L-alanine-D-glutamate-meso-2,6-diaminoheptanedioate-D-alanine + ATP + UDP-N-acetylmuramate => ADP + H+ + Phosphate + UDP-N-acetylmuramoyl-L-alanyl-D-gamma-glutamyl-meso-2,6-diaminopimelate-D-alanine | cytosol | - | WP_049860827.1 | -
UDP-N-acetylmuramoyl-L-alanyl-D-gamma-glutamyl-meso-2,6-diaminopimelate-D-alanine L,D-carboxypeptidase | H2O + UDP-N-acetylmuramoyl-L-alanyl-D-gamma-glutamyl-meso-2,6-diaminopimelate-D-alanine => D-Alanine + UDP-N-acetylmuramoyl-L-alanyl-D-gamma-glutamyl-meso-2,6-diaminopimelate | cytosol | - | WP_056844001.1 | -
N-Acetyl-D-glucosamine(anhydrous)N-Acetylmuramyl-tetrapeptide L,D-carboxypeptidase (periplasmic) | N-Acetyl-D-glucosamine(anhydrous)N-Acetylmuramyl-tetrapeptide + H2O => D-Alanine + N-Acetyl-D-glucosamine(anhydrous)N-Acetylmuramyl-tripeptide | periplasm | - | WP_049859063.1 | -
GlcNAc-anhMurNAc tetrapeptide transport in via proton symport (periplasm) | N-Acetyl-D-glucosamine(anhydrous)N-Acetylmuramyl-tetrapeptide [periplasm] + H+ [periplasm] => N-Acetyl-D-glucosamine(anhydrous)N-Acetylmuramyl-tetrapeptide [cytosol] + H+ [cytosol] | several | - | WP_056845062.1 | -
N-Acetyl-D-glucosamine(anhydrous)N-Acetylmuramyl-tetrapeptide amidase | N-Acetyl-D-glucosamine(anhydrous)N-Acetylmuramyl-tetrapeptide + H2O => L-alanine-D-glutamate-meso-2,6-diaminoheptanedioate-D-alanine + N-Acetyl-D-glucosamine(anhydrous)N-Acetylmuramic acid | cytosol | - | WP_056844117.1 | -
N-Acetyl-D-glucosamine(anhydrous)N-Acetylmuramyl-tetrapeptide L,D-carboxypeptidase | N-Acetyl-D-glucosamine(anhydrous)N-Acetylmuramyl-tetrapeptide + H2O => D-Alanine + N-Acetyl-D-glucosamine(anhydrous)N-Acetylmuramyl-tripeptide | cytosol | - | WP_056844001.1 | -
N-Acetyl-D-glucosamine(anhydrous)N-Acetylmuramyl-tetrapeptide beta -1,4-N-acetylglucosaminidase | N-Acetyl-D-glucosamine(anhydrous)N-Acetylmuramyl-tetrapeptide + H2O => N-Acetyl-D-glucosamine + 1,6-anhydrous-N-Acetylmuramyl-tetrapeptide | cytosol | - | WP_056843075.1 | -
Anhydrous-N-Acetylmuramyl-tetrapeptide amidase | 1,6-anhydrous-N-Acetylmuramyl-tetrapeptide + H2O => L-alanine-D-glutamate-meso-2,6-diaminoheptanedioate-D-alanine + 1,6-anhydrous-N-Acetylmuramate | cytosol | - | WP_056844117.1 | -
Anhydrous-N-Acetylmuramyl-tetrapeptide L,D-carboxypeptidase | 1,6-anhydrous-N-Acetylmuramyl-tetrapeptide + H2O => D-Alanine + 1,6-anhydrous-N-Acetylmuramyl-tripeptide | cytosol | - | WP_056844001.1 | -
Murein D,D-endopeptidase (murein5px4p) (periplasm) | H2O + Two disacharide linked murein units, pentapeptide crosslinked tetrapeptide (A2pm->D-ala) (middle of chain) => Two linked disacharide pentapeptide and tetrapeptide murein units (uncrosslinked, middle of chain) | periplasm | - | WP_049858730.1 or WP_049859063.1 or WP_049859064.1 or WP_056843596.1 or WP_056845332.1 or WP_082484677.1 | -
Murein D,D-endopeptidase (murein4px4px4p) (periplasm) | H2O + Three disacharide linked murein units (tetrapeptide crosslinked tetrapeptide (A2pm->D-ala) & tetrapeptide corsslinked tetrapeptide (A2pm->D-ala)) (middle of chain) => Three disacharide linked murein units (tetrapeptide crosslinked tetrapeptide (A2pm->D-ala), one uncrosslinked tetrapaptide) (middle of chain) | periplasm | - | WP_049858730.1 or WP_049859063.1 or WP_049859064.1 or WP_056843596.1 or WP_056845332.1 or WP_082484677.1 | -
Murein lytic transglycosylase (murein4px4p4p) (periplasm) | Three disacharide linked murein units (tetrapeptide crosslinked tetrapeptide (A2pm->D-ala), one uncrosslinked tetrapaptide) (middle of chain) => N-Acetyl-D-glucosamine(anhydrous)N-Acetylmuramyl-tetrapeptide + Two disacharide linked murein units, tetrapeptide corsslinked tetrapeptide (A2pm->D-ala) (middle of chain) | periplasm | - | WP_056843083.1 or WP_056843575.1 or WP_056843998.1 or WP_056844002.1 or WP_056844198.1 or WP_236707063.1 | -
Murein D,D-endopeptidase (murein4px4p) (periplasm) | H2O + Two disacharide linked murein units, tetrapeptide corsslinked tetrapeptide (A2pm->D-ala) (middle of chain) => Two linked disacharide tetrapeptide murein units (uncrosslinked, middle of chain) | periplasm | - | WP_049858730.1 or WP_049859063.1 or WP_049859064.1 or WP_056843596.1 or WP_056845332.1 or WP_082484677.1 | -
Murein lytic transglycosylase (murein4p4p) (periplasm) | Two linked disacharide tetrapeptide murein units (uncrosslinked, middle of chain) => 2 N-Acetyl-D-glucosamine(anhydrous)N-Acetylmuramyl-tetrapeptide | periplasm | - | WP_056843083.1 or WP_056843575.1 or WP_056843998.1 or WP_056844002.1 or WP_056844198.1 or WP_236707063.1 | -
Murein L,D-endopeptidase (murein3px3p) (periplasm) | H2O + Two disacharide linked murein units, tripeptide crosslinked tripeptide (A2pm->A2pm) (middle of chain) => Two linked disacharide tripeptide murein units (uncrosslinked, middle of chain) | periplasm | - | WP_049861211.1 or WP_049861684.1 or WP_056843828.1 or WP_056844456.1 or WP_056844470.1 or WP_056844998.1 | -
Murein lytic transglycosylase (murein3p3p) (periplasm) | Two linked disacharide tripeptide murein units (uncrosslinked, middle of chain) => 2 N-Acetyl-D-glucosamine(anhydrous)N-Acetylmuramyl-tripeptide | periplasm | - | WP_056843083.1 or WP_056843575.1 or WP_056843998.1 or WP_056844002.1 or WP_056844198.1 or WP_236707063.1 | -
Murein L,D-endopeptidase (murein5px3p) (periplasm) | H2O + Two disacharide linked murein units, pentapeptide corsslinked tripeptide (A2pm->A2pm) (middle of chain) => Two linked disacharide pentapeptide and tripeptide murein units (uncrosslinked, middle of chain) | periplasm | - | WP_049861211.1 or WP_049861684.1 or WP_056843828.1 or WP_056844456.1 or WP_056844470.1 or WP_056844998.1 | -